One subsystem of 863372.38 (emmamglass/ProbioticsAndWomensHealth), a genome-scale metabolic model of Herbaspirillum huttiense: 7 reactions and 26 genes.
The model file names no subsystems; reactions are grouped by the subsystem or pathway that their identifiers have in BiGG, VMH, KEGG or MetaCyc, so a group may be only a fragment of its pathway.
The model names genes by KEGG entries, such as thi:THI_2919. These are probably homologs, not this organism's own genes.

1. 4-Glutathionyl Cyclophosphamide Hydrolase, EC 2.5.1.18
   Aldophosphamide + GSH <=> 4-Glutathionyl cyclophosphamide + H2O  (cytosol)
   Genes: thi:THI_2919 or hhf:E2K99_24050 or hhf:E2K99_08555 or hhf:E2K99_03775 or cthe:Chro_0852 or hhf:E2K99_24230 or hoh:Hoch_1299 or hhf:E2K99_03535 or hsi:BOX17_13615 or mrm:A7982_02346 or hhf:E2K99_05040 or sjp:SJA_C1-19860 or rei:IE4771_CH02449 or hhf:E2K99_22100

2. 2-phenyl-1,3-propanediol monocarbamate:NAD+ oxidoreductase, EC 1.1.1.1
   2-Phenyl-1,3-propanediol monocarbamate + NAD <=> 3-Carbamoyl-2-phenylpropionaldehyde + NADH + H+  (cytosol)
   Genes: ene:ENT_01630 or reh:H16_B0517 or ara:Arad_7565 or nzo:SAMEA4504057_0298 or hse:Hsero_2795 or hse:Hsero_2713 or hhf:E2K99_04375 or rpe:RPE_2019 or scl:sce0475 or rsb:RS694_02955 or reh:H16_B1699

3. 4-hydroxy-5-phenyltetrahydro-1,3-oxazin-2-one:NAD+ oxidoreductase, EC 1.1.1.1
   4-Hydroxy-5-phenyltetrahydro-1,3-oxazin-2-one + NAD => 5-Phenyl-1,3-oxazinane-2,4-dione + NADH + H+  (cytosol)
   Genes: ene:ENT_01630 or reh:H16_B0517 or ara:Arad_7565 or nzo:SAMEA4504057_0298 or hse:Hsero_2795 or hse:Hsero_2713 or hhf:E2K99_04375 or rpe:RPE_2019 or scl:sce0475 or rsb:RS694_02955 or reh:H16_B1699

4. alcophosphamide:NAD+ oxidoreductase, EC 1.1.1.1
   NADH + H+ + Aldophosphamide <=> Alcophosphamide + NAD  (cytosol)
   Genes: ene:ENT_01630 or reh:H16_B0517 or ara:Arad_7565 or nzo:SAMEA4504057_0298 or hse:Hsero_2795 or hse:Hsero_2713 or hhf:E2K99_04375 or rpe:RPE_2019 or scl:sce0475 or rsb:RS694_02955 or reh:H16_B1699

5. Demethylcitalopram:Oxygen Oxidoreductase(Deaminating)(Flavin-Containing), EC 1.4.3.4
   Demethylcitalopram + H2O + O2 => Methanamine + Citalopram aldehyde + H2O2  (cytosol)
   Genes: sxi:SXIM_49010

6. Citalopram:oxygen oxidoreductase(deaminating)(flavin-containing), EC 1.4.3.4
   Citalopram + H2O + O2 <=> (CH3)2NH + H2O2 + Citalopram aldehyde  (cytosol)
   Genes: sxi:SXIM_49010

7. Didemethylcitalopram:Oxygen Oxidoreductase(Deaminating)(Flavin-Containing), EC 1.4.3.4
   Didemethylcitalopram + H2O + O2 => NH3 + H2O2 + Citalopram aldehyde  (cytosol)
   Genes: sxi:SXIM_49010

Subsystem: Drug metabolism - cytochrome P450